One subsystem of 84023.0 (lanl/friendlyNets), a genome-scale metabolic model of Clostridium autoethanogenum: 21 reactions and 19 genes.
The model file names no subsystems; reactions are grouped by the subsystem or pathway that their identifiers have in BiGG, VMH, KEGG or MetaCyc, so a group may be only a fragment of its pathway.

1. ATP:shikimate 3-phosphotransferase, EC 2.7.1.71
   Shikimate + ATP -> 3-phosphoshikimate + ADP + H+  (cytosol)
   Genes: WP_013239549.1

2. Phosphoenolpyruvate:3-phosphoshikimate 5-O-(1-carboxyvinyl)-transferase, EC 2.5.1.19
   Phosphoenolpyruvate + 3-phosphoshikimate <-> Phosphate + 5-O--1-Carboxyvinyl-3-phosphoshikimate  (cytosol)
   Genes: WP_013239553.1

3. 5-O-(1-Carboxyvinyl)-3-phosphoshikimate phosphate-lyase (chorismate-forming), EC 4.2.3.5
   5-O--1-Carboxyvinyl-3-phosphoshikimate -> Phosphate + Chorismate  (cytosol)
   Genes: WP_013239552.1

4. Chorismate pyruvate-lyase (amino-accepting), EC 4.1.3.27
   Chorismate + L-Glutamine -> Anthranilate + Pyruvate + L-Glutamate + H+  (cytosol)
   Genes: WP_023163343.1 and WP_023163344.1

5. N-(5-Phospho-D-ribosyl)anthranilate:pyrophosphate phosphoribosyl-transferase, EC 2.4.2.18
   Anthranilate + PRPP -> PPi + H+ + N-5-phosphoribosyl-anthranilate  (cytosol)
   Genes: WP_023163345.1

6. N-(5-Phospho-beta-D-ribosyl)anthranilate ketol-isomerase, EC 5.3.1.24
   N-5-phosphoribosyl-anthranilate <-> 1-(2-carboxyphenylamino)-1-deoxyribulose 5-phosphate  (cytosol)
   Genes: WP_023163347.1

7. 1-(2-Carboxyphenylamino)-1-deoxy-D-ribulose-5-phosphate carboxy-lyase(cyclizing), EC 4.1.1.48
   H+ + 1-(2-carboxyphenylamino)-1-deoxyribulose 5-phosphate -> H2O + CO2 + Indoleglycerol phosphate  (cytosol)
   Genes: WP_023163346.1

8. (1S,2R)-1-C-(indol-3-yl)glycerol 3-phosphate D-glyceraldehyde-3-phosphate-lyase, EC 4.1.2.8, 4.2.1.20
   Indoleglycerol phosphate <-> Glyceraldehyde3-phosphate + indol  (cytosol)
   Genes: WP_023163348.1 and WP_013238274.1

9. L-serine hydro-lyase (adding indole; L-tryptophan-forming), EC 4.2.1.122, 4.2.1.20
   L-Serine + indol -> L-Tryptophan + H2O  (cytosol)
   Genes: WP_023163348.1 and WP_013238274.1

10. Chorismate pyruvatemutase, EC 5.4.99.5
   Chorismate -> Prephenate  (cytosol)
   Genes: WP_013239551.1 or WP_013239551.1 or WP_013239198.1

11. Prephenate:NAD+ oxidoreductase(decarboxylating), EC 1.3.1.12
   Prephenate + NAD -> p-hydroxyphenylpyruvate + NADH + CO2  (cytosol)
   Genes: WP_013239553.1 or WP_013239555.1

12. Prephenate:NADP+ oxidoreductase(decarboxylating), EC 1.3.1.13
   NADP + Prephenate -> NADPH + CO2 + p-hydroxyphenylpyruvate  (cytosol)
   Genes: WP_013239555.1

13. prephenate hydro-lyase (decarboxylating; phenylpyruvate-forming), EC 4.2.1.51, 4.2.1.91
   H+ + Prephenate -> Phenylpyruvate + H2O + CO2  (cytosol)
   Genes: WP_013239551.1 or WP_013239551.1 or WP_013239198.1

14. chorismate pyruvate-lyase (amino-accepting; anthranilate-forming), EC 4.1.3.27
   NH3 + Chorismate -> H2O + Pyruvate + H+ + Anthranilate  (cytosol)
   Genes: WP_023163343.1 and WP_023163344.1

15. Shikimate:NADP+ 3-oxidoreductase, EC 1.1.1.25, 1.1.1.282
   NADP + Shikimate <-> 3-Dehydroshikimate + NADPH + H+  (cytosol)
   Genes: WP_013239513.1 or WP_013239550.1

16. shikimate:NAD+ 3-oxidoreductase, EC 1.1.1.-, 1.1.1.282
   NAD + Shikimate <-> NADH + H+ + 3-Dehydroshikimate  (cytosol)
   Genes: WP_013239513.1

17. L-quinate:NAD+ 3-oxidoreductase, EC 1.1.1.24, 1.1.1.282
   Quinate + NAD <-> NADH + H+ + 5-Dehydroquinate  (cytosol)
   Genes: WP_013239513.1

18. 3-Dehydroquinate hydro-lyase, EC 4.2.1.10
   5-Dehydroquinate -> H2O + 3-Dehydroshikimate  (cytosol)
   Genes: WP_013239514.1

19. L-quinate:NADP+ 3-oxidoreductase, EC 1.1.1.282
   NADP + Quinate <-> NADPH + H+ + 5-Dehydroquinate  (cytosol)
   Genes: WP_013239513.1

20. Phosphoenolpyruvate:D-erythrose-4-phosphate C-(1-carboxyvinyl)transferase (phosphate hydrolysing, 2-carboxy-2-oxoethyl-forming), EC 2.5.1.54, 4.1.2.15
   H2O + Phosphoenolpyruvate + D-Erythrose4-phosphate -> Phosphate + DAHP  (cytosol)
   Genes: WP_023163251.1 and WP_023162006.1

21. 2-Dehydro-3-deoxy-D-arabino-heptonate 7-phosphate phosphate-lyase (cyclyzing), EC 4.2.3.4
   DAHP -> 5-Dehydroquinate + Phosphate  (cytosol)
   Genes: WP_013239554.1

Subsystem: Phenylalanine, tyrosine and tryptophan biosynthesis